# De Novo Triacylglycerol Biosynthesis TG(i-22:0/19:0/a-13:0) (SMP0041824, PW042728)

Organism: Homo sapiens
Category: Metabolic

## Reactions
1. NADH + Dihydroxyacetone phosphate + Hydrogen Ion => NAD + Glycerol 3-phosphate; enzyme: Glycerol-3-phosphate dehydrogenase [NAD(+)], cytoplasmic (GPD1)
2. Isodocosanoyl-CoA + Glycerol 3-phosphate => Coenzyme A + LPA(i-22:0/0:0); enzyme: Glycerol-3-phosphate acyltransferase 1, mitochondrial (GPAM)
3. Nonadecanoyl-CoA + LPA(i-22:0/0:0) => Coenzyme A + PA(i-22:0/19:0); enzyme: 1-acyl-sn-glycerol-3-phosphate acyltransferase alpha (AGPAT1)
4. Water + PA(i-22:0/19:0) => DG(i-22:0/19:0/0:0) + Phosphate; enzyme: Phosphatidate phosphatase LPIN1 (LPIN1)
5. Anteisotridecanoyl-CoA + DG(i-22:0/19:0/0:0) => Coenzyme A + TG(i-22:0/19:0/a-13:0); enzyme: Diacylglycerol O-acyltransferase 1 (DGAT1)

## Linked pathways
Glycolysis via Dihydroxyacetone phosphate

## Proteins
Glycerol-3-phosphate acyltransferase 1, mitochondrial (GPAM, Q9HCL2); Glycerol-3-phosphate dehydrogenase [NAD(+)], cytoplasmic (GPD1, P21695); 1-acyl-sn-glycerol-3-phosphate acyltransferase alpha (AGPAT1, Q99943); Diacylglycerol O-acyltransferase 1 (DGAT1, O75907); Phosphatidate phosphatase LPIN1 (LPIN1, Q14693)

## Metabolites
Anteisotridecanoyl-CoA; Coenzyme A; DG(i-22:0/19:0/0:0); Dihydroxyacetone phosphate; Glycerol 3-phosphate; Hydrogen Ion; Isodocosanoyl-CoA; LPA(i-22:0/0:0); NAD; NADH; Nonadecanoyl-CoA; PA(i-22:0/19:0); Phosphate; TG(i-22:0/19:0/a-13:0); Water

## Summary
A triglyceride (TG, triacylglycerol, TAG, or triacylglyceride) is an ester derived from glycerol and three fatty acids. Triglycerides are the main constituents of body fat in humans and other animals, as well as vegetable fat. They are also present in the blood to enable the bidirectional transference of adipose fat and blood glucose from the liver, and are a major component of human skin oils. (Wikipedia) De novo biosynthesis of triglycerides is also known as the phosphatidic acid pathway, and it is mainly associated with the liver and adipose tissue. All membrane-localized enzymes are coloured dark green in the image. First, dihydroxyacetone phosphate (or glycerone phosphate) from glycolysis is used by the cytosolic enzyme glycerol-3-phosphate dehydrogenase [NAD(+)] to synthesize sn-glycerol 3-phosphate. Second, the mitochondrial outer membrane enzyme glycerol-3-phosphate acyltransferase esterifies an acyl-group to the sn-1 position of sn-glycerol 3-phosphate to form 1-acyl-sn-glycerol 3-phosphate (lysophosphatidic acid or LPA). The next three steps are localized to the endoplasmic reticulum membrane. The enzyme 1-acyl-sn-glycerol-3-phosphate acyltransferase converts LPA into phosphatidic acid (1,2-diacyl-sn-glycerol 3-phosphate) by esterifying an acyl-group to the sn-2 position of the glycerol backbone. Next, magnesium-dependent phosphatidate phosphatase catalyzes the conversion of phosphatidic acid into diacylglycerol. Last, the enzyme diacylglycerol O-acyltransferase synthesizes triacylglycerol from diacylglycerol and a fatty acyl-CoA.

## References
PMID 18238778, PMID 21873652, PMID 16214399, PMID 8944226, PMID 24549054, PMID 7772607, PMID 14702039, PMID 17974005